One subsystem of Oxford Tomato Core Model (nadinetoepfer/mmon-gcm), a genome-scale metabolic model of an organism or community that the file does not name: 5 reactions.

- NAD + H2O + Acetaldehyde -> 2 H+ + NADH + Acetate in the mitochondrion. RXN66-3:NIL (EC 1.2.1.3), no gene assigned.
- CO-A + 0.9 ATP + Acetate + 0.1 aATP -> 0.45 bPPI + 0.55 H+ + AMP + ACETYL-COA + 0.55 PPi in the plastid. ACETATE--COA-LIGASE-RXN:acetate--CoA ligase (EC 6.2.1.1), no gene assigned.
- CO-A + Acetate + 0.65 ATP + 0.35 aATP -> ACETYL-COA + AMP + 0.35 aPPI + 0.65 PPi in the peroxisome. ACETATE--COA-LIGASE-RXN:acetate--CoA ligase (EC 6.2.1.1), no gene assigned.
- HYDROGEN-PEROXIDE + Ethanol -> 2 H2O + Acetaldehyde in the cytoplasm. RXN66-1:NIL (EC 1.11.1.6), no gene assigned.
- NAD + H2O + Acetaldehyde -> 2 H+ + Acetate + NADH in the cytoplasm. RXN66-3:NIL (EC 1.2.1.3), no gene assigned.

Subsystem: oxidative ethanol degradation III